Salmonella typhimurium LT2 SEED model (ModelSEED/ProjectNotebooks): Glutamine, Glutamate, Aspartate and Asparagine Biosynthesis
Organism: Salmonella enterica subsp. enterica serovar Typhimurium str. LT2
10 reactions and 15 genes.

reaction | equation | compartment | EC | gene rule | PMID
rxn00189: L-Glutamine amidohydrolase | H2O + L-Glutamine => NH3 + L-Glutamate | cytosol | 3.5.1.2 | peg.1475 | -
rxn00187: L-Glutamate:ammonia ligase (ADP-forming) | ATP + NH3 + L-Glutamate => ADP + Phosphate + L-Glutamine + H+ | cytosol | 6.3.1.2 | peg.3860 | -
rxn00416: L-aspartate:L-glutamine amido-ligase (AMP-forming) | H2O + ATP + L-Aspartate + L-Glutamine => PPi + AMP + L-Glutamate + L-Asparagine | cytosol | 6.3.5.4 | peg.653 | -
rxn00193: L-Glutamate racemase | L-Glutamate <=> D-Glutamate | cytosol | 5.1.1.3 | peg.3983 | -
rxn00182: L-Glutamate:NAD+ oxidoreductase (deaminating) | H2O + NAD + L-Glutamate <=> NADH + NH3 + 2-Oxoglutarate + H+ | cytosol | 1.4.1.2 | peg.1736 | -
rxn00260: L-Aspartate:2-oxoglutarate aminotransferase | 2-Oxoglutarate + L-Aspartate <=> L-Glutamate + Oxaloacetate | cytosol | 2.6.1.1 | peg.1506 or peg.963 | -
rxn00085: L-Glutamate:NADP+ oxidoreductase (transaminating) | NADP + 2 L-Glutamate <=> NADPH + 2-Oxoglutarate + L-Glutamine + H+ | cytosol | 1.4.1.13 | peg.2395 or (peg.3216 and peg.3217) | -
rxn00342: L-Asparagine amidohydrolase | H2O + L-Asparagine => NH3 + L-Aspartate | cytosol | 3.5.1.1 | peg.1252 or peg.2998 or peg.3475 | -
rxn00347: L-Aspartate ammonia-lyase | L-Aspartate <=> NH3 + Fumarate | cytosol | 3.5.1.38 | peg.4163 | -
rxn00340: L-Aspartate:ammonia ligase (AMP-forming) | ATP + NH3 + L-Aspartate => PPi + AMP + L-Asparagine | cytosol | 6.3.1.1 | peg.3750 | -